One subsystem of Path2Models BMID000000141647, a genome-scale metabolic model of Wolbachia pipientis subsp. Culex pipiens (strain wPip): 4 reactions and 5 genes.
The model assigns no subsystems; reactions are grouped by the KEGG pathway of their KEGG reaction, so a group may be only a fragment of its pathway. Arrows are two-way because the pipeline did not curate directions.

- 2 H(+) + 3 H2O + 3 NADP(+) + hydrogen selenide <=> 5 H(+) + selenous acid + 3 NADPH in the intracellular. Hydrogen selenide:NADP+ oxidoreductase (EC 1.8.1.2, 1.8.1.9), encoded by WPa_0150 or WPa_1010.
- diphosphate(3-) + AMP + Sem-tRNA(Met) <=> L-selenomethionine + ATP + tRNA(Met) in the intracellular. Selenomethionine:tRNAMet ligase (AMP-forming) (EC 6.1.1.10), encoded by WPa_0118.
- 2 H(+) + NH4(+) + pyruvate + selenohomocysteine <=> 2 H(+) + L-selenocystathionine + H2O in the intracellular. Selenocystathionine L-homocysteine-lyase (deaminating) (EC 4.4.1.8), encoded by WPa_0138 or MetaCyc_GHSW_140_MONOMER.
- 2 H2O + 2 NADP(+) + methylselenol <=> 2 H(+) + Methylselenic acid + 2 NADPH in the intracellular. methaneselenol:NADP+ oxidoreductase (EC 1.8.1.9), encoded by WPa_0150 or WPa_1010.

Subsystem: Selenocompound metabolism